Lactobacillus brevis WK12 (Tjmoutinho/Lactobacillus): Pentose and glucuronate interconversions
Organism: Levilactobacillus brevis
15 reactions and 21 genes.
The model file names no subsystems; reactions are grouped by the subsystem or pathway that their identifiers have in BiGG, VMH, KEGG or MetaCyc, so a group may be only a fragment of its pathway.

1. ATP:D-ribulose 5-phosphotransferase (rxn01114_c), EC 2.7.1.16, 2.7.1.47
   ATP + D-Ribulose <-> ADP + H+ + D-Ribulose5-phosphate  (cytosol)
   Genes: 1580__SBML_DOT1SBML_DOT__peg_._2010 or 1580__SBML_DOT1SBML_DOT__peg_._2368

2. D-xylose aldose-ketose-isomerase (rxn01044_c), EC 5.3.1.5
   Xylose <-> D-Lyxulose  (cytosol)
   Genes: 1580__SBML_DOT1SBML_DOT__peg_._440 or 1580__SBML_DOT1SBML_DOT__peg_._1558

3. ATP:D-xylulose 5-phosphotransferase (rxn01199_c), EC 2.7.1.17
   ATP + D-Lyxulose <-> ADP + H+ + D-Xylulose5-phosphate  (cytosol)
   Genes: 1580__SBML_DOT1SBML_DOT__peg_._441

4. L-ribulose-5-phosphate 4-epimerase (rxn04082_c), EC 5.1.3.4
   L-ribulose-5-phosphate <-> D-Xylulose5-phosphate  (cytosol)
   Genes: 1580__SBML_DOT1SBML_DOT__peg_._2009

5. UTP:alpha-D-glucose-1-phosphate uridylyltransferase (rxn00213_c), EC 2.7.7.9
   UTP + Glucose-1-phosphate <-> PPi + UDP-glucose  (cytosol)
   Genes: 1580__SBML_DOT1SBML_DOT__peg_._888

6. D-Galacturonate aldose-ketose-isomerase (rxn01457_c), EC 5.3.1.12
   D-Galacturonate <-> D-Tagaturonate  (cytosol)
   Genes: 1580__SBML_DOT1SBML_DOT__peg_._394 or 1580__SBML_DOT1SBML_DOT__peg_._409

7. D-Mannonate:NAD+ 5-oxidoreductase (rxn01775_c), EC 1.1.1.57
   NAD + D-Mannonate <-> NADH + H+ + D-Fructuronate  (cytosol)
   Genes: 1580__SBML_DOT1SBML_DOT__peg_._398

8. D-glucuronate aldose-ketose-isomerase (rxn01080_c), EC 5.3.1.12
   Glucuronate <-> D-Fructuronate  (cytosol)
   Genes: 1580__SBML_DOT1SBML_DOT__peg_._394 or 1580__SBML_DOT1SBML_DOT__peg_._409

9. L-Arabitol:NADP+ 1-oxidoreductase (rxn01291_c), EC 1.1.1.21
   NADP + L-Lyxitol <-> NADPH + H+ + L-Arabinose  (cytosol)
   Genes: 1580__SBML_DOT1SBML_DOT__peg_._2114 or 1580__SBML_DOT1SBML_DOT__peg_._373 or 1580__SBML_DOT1SBML_DOT__peg_._452

10. L-Arabinose aldose-ketose-isomerase (rxn01292_c), EC 5.3.1.4
   L-Arabinose <-> L-Ribulose  (cytosol)
   Genes: 1580__SBML_DOT1SBML_DOT__peg_._2008 or 1580__SBML_DOT1SBML_DOT__peg_._1937

11. ATP:L-ribulose 5-phosphotransferase (rxn01763_c), EC 2.7.1.16
   ATP + L-Ribulose <-> ADP + H+ + L-ribulose-5-phosphate  (cytosol)
   Genes: 1580__SBML_DOT1SBML_DOT__peg_._2010

12. L-ribulose-5-phosphate 3-epimerase (rxn02321_c), EC 5.-.-.-, 5.1.3.1, 5.1.3.22
   L-ribulose-5-phosphate <-> L-Xylulose 5-phosphate  (cytosol)
   Genes: 1580__SBML_DOT1SBML_DOT__peg_._2175 or 1580__SBML_DOT1SBML_DOT__peg_._622

13. D-mannonate hydro-lyase (rxn03885_c), EC 4.2.1.8
   D-Mannonate -> H2O + 2-keto-3-deoxygluconate  (cytosol)
   Genes: 1580__SBML_DOT1SBML_DOT__peg_._405

14. 2-Dehydro-3-deoxy-D-gluconate:NAD+ 5-oxidoreductase (rxn01124_c), EC 1.1.1.125, 1.1.1.127
   NAD + 2-keto-3-deoxygluconate <-> NADH + H+ + 2,5-Diketo-3-deoxy-D-gluconate  (cytosol)
   Genes: (1580__SBML_DOT1SBML_DOT__peg_._367 or 1580__SBML_DOT1SBML_DOT__peg_._581) or (1580__SBML_DOT1SBML_DOT__peg_._367 or 1580__SBML_DOT1SBML_DOT__peg_._581)

15. L-xylulose 1-phosphate glycolaldehyde-lyase (glycerone-phosphate-forming) (rxn01308_c), EC 4.1.2.19
   L-Xylulose 1-phosphate <-> Glycerone-phosphate + Glycolaldehyde  (cytosol)
   Genes: 1580__SBML_DOT1SBML_DOT__peg_._735